GCA_900200035.1 (dienerlab/2026_strain_course): chlorpyrifos degradation
Organism: an organism or community that the file does not name
3 reactions and 1 gene.

reaction | equation | compartment | EC | gene rule | PMID
rxn03721 | H2O + DNTP ⇌ H+ + PNP + DETP | cytosol | 3.1.8.1 | FZTC01000007_1_84 | -
rxn03837 | H2O + Paraoxon ⇌ H+ + PNP + Diethylphosphoric acid | cytosol | 3.1.8.1 | FZTC01000007_1_84 | -
rxn11584 | H2O + Aryl dialkyl phosphate ⇌ H+ + Phenol + Dialkyl phosphate | cytosol | 3.1.8.1 | FZTC01000007_1_84 | -